# Cardiolipin Biosynthesis CL(20:5(5Z,8Z,11Z,14Z,17Z)/20:5(5Z,8Z,11Z,14Z,17Z)/18:1(9Z)/16:1(9Z)) (SMP0252125)

Organism: Homo sapiens
Category: Metabolite Pathway / Metabolic

## Summary
Cardiolipin (CL) is an important component of the inner mitochondrial membrane where it constitutes about 20% of the total lipid composition. It is essential for the optimal function of numerous enzymes that are involved in mitochondrial energy metabolism (Wikipedia). Cardiolipin biosynthesis occurs mainly in the mitochondria, but there also exists an alternative synthesis route for CDP-diacylglycerol that takes place in the endoplasmic reticulum. This second route may supplement this pathway. All membrane-localized enzymes are coloured dark green in the image. First, dihydroxyacetone phosphate (or glycerone phosphate) from glycolysis is used by the cytosolic enzyme glycerol-3-phosphate dehydrogenase [NAD(+)] to synthesize sn-glycerol 3-phosphate. Second, the mitochondrial outer membrane enzyme glycerol-3-phosphate acyltransferase esterifies an acyl-group to the sn-1 position of sn-glycerol 3-phosphate to form 1-acyl-sn-glycerol 3-phosphate (lysophosphatidic acid or LPA). Third, the enzyme 1-acyl-sn-glycerol-3-phosphate acyltransferase converts LPA into phosphatidic acid (PA or 1,2-diacyl-sn-glycerol 3-phosphate) by esterifying an acyl-group to the sn-2 position of the glycerol backbone. PA is then transferred to the inner mitochondrial membrane to continue cardiolipin synthesis. Fourth, magnesium-dependent phosphatidate cytidylyltransferase catalyzes the conversion of PA into CDP-diacylglycerol. Fifth, CDP-diacylglycerol--glycerol-3-phosphate 3-phosphatidyltransferase synthesizes phosphatidylglycerophosphate (PGP). Sixth, phosphatidylglycerophosphatase and protein-tyrosine phosphatase dephosphorylates PGP to form phosphatidylglycerol (PG). Last, cardiolipin synthase catalyzes the synthesis of cardiolipin by transferring a phosphatidyl group from a second CDP-diacylglycerol to PG. It requires a divalent metal cation cofactor.

## Reactions among these elements
1. Dihydroxyacetone phosphate + NADH => Glycerol 3-phosphate + NAD; catalyst: Glycerol-3-phosphate dehydrogenase [NAD(+)], cytoplasmic (GPD1)
2. CDP-DG(20:5(5Z,8Z,11Z,14Z,17Z)/20:5(5Z,8Z,11Z,14Z,17Z)) + Glycerol 3-phosphate => PGP(20:5(5Z,8Z,11Z,14Z,17Z)/20:5(5Z,8Z,11Z,14Z,17Z)) + Cytidine monophosphate; catalyst: CDP-diacylglycerol--glycerol-3-phosphate 3-phosphatidyltransferase, mitochondrial
3. Eicosapentaenoyl-CoA + Glycerol 3-phosphate => Coenzyme A + LysoPA(20:5(5Z,8Z,11Z,14Z,17Z)/0:0); catalyst: Glycerol-3-phosphate acyltransferase (GPAM)
4. LysoPA(20:5(5Z,8Z,11Z,14Z,17Z)/0:0) + Eicosapentaenoyl-CoA => Coenzyme A + PA(20:5(5Z,8Z,11Z,14Z,17Z)/20:5(5Z,8Z,11Z,14Z,17Z)); catalyst: 1-Acyl-sn-glycerol-3-phosphate acyltransferase epsilon

## Proteins
Glycerol-3-phosphate dehydrogenase [NAD(+)], cytoplasmic (GPD1, P21695); 1-Acyl-sn-glycerol-3-phosphate acyltransferase epsilon (AGPAT5, Q9NUQ2); Phosphatidate cytidylyltransferase 2 (CDS2, O95674); CDP-diacylglycerol--glycerol-3-phosphate 3-phosphatidyltransferase, mitochondrial (PGS1, Q32NB8); Phosphatidylglycerophosphatase and protein-tyrosine phosphatase 1 (PTPMT1, Q8WUK0); Cardiolipin synthase (CRLS1, Q9UJA2); Glycerol-3-phosphate acyltransferase

## Genes in the diagram
GPAM

## Metabolites
CDP-DG(18:1(9Z)/16:1(9Z)); CDP-DG(20:5(5Z,8Z,11Z,14Z,17Z)/20:5(5Z,8Z,11Z,14Z,17Z)); Coenzyme A; Cytidine monophosphate; Cytidine triphosphate; Dihydroxyacetone phosphate; Eicosapentaenoyl-CoA; Glycerol 3-phosphate; Hydrogen Ion; LysoPA(20:5(5Z,8Z,11Z,14Z,17Z)/0:0); NAD; NADH; PA(20:5(5Z,8Z,11Z,14Z,17Z)/20:5(5Z,8Z,11Z,14Z,17Z)); PG(16:0/16:0); PGP(20:5(5Z,8Z,11Z,14Z,17Z)/20:5(5Z,8Z,11Z,14Z,17Z)); Phosphate; Pyrophosphate; Water

## References
PMID 16678169, PMID 21173190, PMID 22409430, PMID 18238778, PMID 16460752, PMID 24549054, PMID 7772607, PMID 14702039, PMID 17974005